Arachidonic acid metabolism in Streptococcus pyogenes Alab49
Subsystem of Path2Models BMID000000142060, a genome-scale metabolic model of Streptococcus pyogenes Alab49. It holds 2 reactions and 1 gene.
The model assigns no subsystems; reactions are grouped by the KEGG pathway of their KEGG reaction, so a group may be only a fragment of its pathway. Arrows are two-way because the pipeline did not curate directions.

reaction | equation | compartment | EC | gene rule | PMID
MNXR17089_i: Glutathione: 15-HPETE oxidoreductase | 15(S)-HPETE(1-) + 2 glutathione <-> glutathione disulfide(2-) + H2O + 15(S)-HETE(1-) | intracellular | 1.11.1.9 | SPYALAB49_000534 | -
MNXR60350_i: Glutathione: 5-HPETE oxidoreductase | 2 glutathione + 5(S)-HPTE <-> glutathione disulfide(2-) + H2O + 5-hydroxy-6E,8Z,11Z,14Z-icosatetraenoate | intracellular | 1.11.1.9 | SPYALAB49_000534 | -